Clostridium ljungdahlii DSM 13528 (matthiaskoenig/cy3sbml): Glycolysis / Gluconeogenesis
Organism: Clostridium ljungdahlii DSM 13528
12 reactions and 18 genes.
The model file names no subsystems; reactions are grouped by the subsystem or pathway that their identifiers have in BiGG, VMH, KEGG or MetaCyc, so a group may be only a fragment of its pathway.

reaction | equation | compartment | EC | gene rule | PMID
ENO: enolase | D-Glycerate 2-phosphate ⇌ H2O + Phosphoenolpyruvate | cytosol | 4.2.1.11 | eno | -
PYK: pyruvate kinase | Phosphoenolpyruvate + H+ + ADP → Pyruvate + ATP | cytosol | 2.7.1.40 | CLJU_RS01595 | -
GCCc: glycine-cleavage complex | NAD+ + M Dihydrolipolprotein - → H+ + M Lipoylprotein - + NADH | cytosol | 1.8.1.4 | CLJU_RS11880 and CLJU_RS11885 and (CLJU_RS11890 or CLJU_RS18485) and CLJU_RS18515 | -
HEX1: hexokinase (D-glucose:ATP) | D-Glucose + ATP → D-Glucose 6-phosphate + H+ + ADP | cytosol | 2.7.1.1, 2.7.1.2 | CLJU_RS10220 | -
PGI: glucose-6-phosphate isomerase | D-Glucose 6-phosphate ⇌ D-Fructose 6-phosphate | cytosol | 5.3.1.9 | CLJU_RS18285 | -
PFK: phosphofructokinase | ATP + D-Fructose 6-phosphate → H+ + ADP + D-Fructose 1,6-bisphosphate | cytosol | 2.7.1.11 | CLJU_RS01590 or CLJU_RS12705 | -
FBA: fructose-bisphosphate aldolase | D-Fructose 1,6-bisphosphate ⇌ Dihydroxyacetone phosphate + Glyceraldehyde 3-phosphate | cytosol | 4.1.2.13 | CLJU_RS01375 | -
TPI: triose-phosphate isomerase | Dihydroxyacetone phosphate ⇌ Glyceraldehyde 3-phosphate | cytosol | 5.3.1.1 | CLJU_RS19265 | -
GAPD: glyceraldehyde-3-phosphate dehydrogenase | Phosphate + NAD+ + Glyceraldehyde 3-phosphate ⇌ 3-Phospho-D-glyceroyl phosphate + H+ + NADH | cytosol | 1.2.1.12, 1.2.1.59 | CLJU_RS19275 or CLJU_RS06580 | -
PGK: phosphoglycerate kinase | ATP + 3-Phospho-D-glycerate ⇌ 3-Phospho-D-glyceroyl phosphate + ADP | cytosol | 2.7.2.3 | pgk | -
FBP: fructose-bisphosphatase | H2O + D-Fructose 1,6-bisphosphate → Phosphate + D-Fructose 6-phosphate | cytosol | 3.1.3.11 | CLJU_RS14330 | -
PGM: phosphoglycerate mutase | D-Glycerate 2-phosphate ⇌ 3-Phospho-D-glycerate | cytosol | 5.4.2.1, 5.4.2.11, 5.4.2.12 | CLJU_RS19260 | -

Genes: eno, CLJU_RS01375, CLJU_RS14330, CLJU_RS19275, CLJU_RS06580, CLJU_RS11880, CLJU_RS11885, CLJU_RS11890, CLJU_RS18485, CLJU_RS18515, CLJU_RS10220, CLJU_RS01590, CLJU_RS12705, CLJU_RS18285, pgk, CLJU_RS19260, CLJU_RS01595, CLJU_RS19265